# Phosphatidylcholine Biosynthesis PC(20:4(5Z,8Z,11Z,14Z)/18:1(9Z)) (PW151941)

Organism: Bos taurus
Category: Metabolic
Propagated by homology from PW015586

## Summary
Phosphatidylcholines (PC) are a class of phospholipids that incorporate a phosphocholine headgroup into a diacylglycerol backbone. They are the most abundant phospholipid in eukaryotic cell membranes and has both structural and signalling roles. In eukaryotes, there exist two phosphatidylcholine biosynthesis pathways: the Kennedy pathway and the methylation pathway. The Kennedy pathway begins with the direct phosphorylation of free choline into phosphocholine followed by conversion into CDP-choline and subsequently phosphatidylcholine. It is the major synthesis route in animals. The methylation pathway involves the 3 successive methylations of phosphatidylethanolamine to form phosphatidylcholine. The first reaction of the Kennedy pathway involves the cytosol-localized enzyme choline/ethanolamine kinase catalyzing the conversion of choline into phosphocholine. Second, choline-phosphate cytidylyltransferase, localized to the endoplasmic reticulum membrane, catalyzes the conversion of phosphocholine to CDP-choline. Last, choline/ethanolaminephosphotransferase catalyzes phosphatidylcholine biosynthesis from CDP-choline. It requires either magnesium or manganese ions as cofactors. A parallel Kennedy pathway forms phosphatidylethanolamine from ethanolamine - the only difference being a different enzyme, ethanolamine-phosphate cytidylyltransferase, catalyzing the second step. Phosphatidylethanolamine is also synthesized from phosphatidylserine in the mitochondrial membrane by phosphatidylserine decarboxylase. Phosphatidylethanolamine funnels into the methylation pathway in which phosphatidylethanolamine N-methyltransferase (PEMT) then catalyzes three sequential N-methylation steps to convert phosphatidylethanolamine to phosphatidylcholine. PEMT uses S-adenosyl-L-methionine as a methyl donor.

## Reactions among these elements
1. Ethanolamine + Adenosine triphosphate => O-Phosphoethanolamine + Adenosine diphosphate + Hydrogen Ion; catalyst: Choline/ethanolamine kinase
2. Cytidine triphosphate + O-Phosphoethanolamine => Pyrophosphate + CDP-ethanolamine; catalyst: Ethanolamine-phosphate cytidylyltransferase (PCYT2)
3. CDP-ethanolamine + DG(20:4(5Z,8Z,11Z,14Z)/18:1(9Z)/0:0) => Cytidine monophosphate + PE(20:4(5Z,8Z,11Z,14Z)/18:1(9Z)); catalyst: Choline/ethanolaminephosphotransferase
4. S-Adenosylmethionine + PE(20:4(5Z,8Z,11Z,14Z)/18:1(9Z)) => S-Adenosylhomocysteine + PE-NMe(20:4(5Z,8Z,11Z,14Z)/18:1(9Z)); catalyst: Phosphatidylethanolamine N-methyltransferase
5. PE-NMe(20:4(5Z,8Z,11Z,14Z)/18:1(9Z)) + S-Adenosylmethionine => PE-NMe2(20:4(5Z,8Z,11Z,14Z)/18:1(9Z)) + S-Adenosylhomocysteine; catalyst: Phosphatidylethanolamine N-methyltransferase
6. S-Adenosylmethionine + PE-NMe2(20:4(5Z,8Z,11Z,14Z)/18:1(9Z)) => S-Adenosylhomocysteine + PC(20:4(5Z,8Z,11Z,14Z)/18:1(9Z)); catalyst: Phosphatidylethanolamine N-methyltransferase
7. Choline + Adenosine triphosphate => Phosphorylcholine + Adenosine diphosphate; catalyst: Choline/ethanolamine kinase
8. Phosphorylcholine + Cytidine triphosphate + Hydrogen Ion => CDP-Choline + Pyrophosphate; catalyst: Choline-phosphate cytidylyltransferase (PCYT2)
9. CDP-Choline + DG(20:4(5Z,8Z,11Z,14Z)/18:1(9Z)/0:0) => Cytidine monophosphate + Hydrogen Ion + PC(20:4(5Z,8Z,11Z,14Z)/18:1(9Z)); catalyst: Choline/ethanolaminephosphotransferase
10. Phosphorylcholine => CDP-Choline; catalyst: Choline-phosphate cytidylyltransferase A (PCYT2)
11. PS(20:4(5Z,8Z,11Z,14Z)/18:1(9Z)) => PE(20:4(5Z,8Z,11Z,14Z)/18:1(9Z)) + Carbon dioxide; catalyst: Phosphatidylserine decarboxylase

## Proteins
Ethanolamine-phosphate cytidylyltransferase (PCYT2, Q5EA75); Phosphatidylethanolamine N-methyltransferase (PEMT, Q7YRH6); Choline-phosphate cytidylyltransferase; Choline/ethanolamine kinase; Choline/EthanolaminePhosphoTransferase

## Genes in the diagram
CHKA, CHPT1

## Metabolites
Adenosine diphosphate; Adenosine triphosphate; Carbon dioxide; CDP-Choline; CDP-ethanolamine; Choline; Cytidine monophosphate; Cytidine triphosphate; DG(20:4(5Z,8Z,11Z,14Z)/18:1(9Z)/0:0); Ethanolamine; Hydrogen Ion; O-Phosphoethanolamine; PC(20:4(5Z,8Z,11Z,14Z)/18:1(9Z)); PE(20:4(5Z,8Z,11Z,14Z)/18:1(9Z)); PE-NMe(20:4(5Z,8Z,11Z,14Z)/18:1(9Z)); PE-NMe2(20:4(5Z,8Z,11Z,14Z)/18:1(9Z)); Phosphorylcholine; PS(20:4(5Z,8Z,11Z,14Z)/18:1(9Z)); Pyrophosphate; S-Adenosylhomocysteine; S-Adenosylmethionine